Lactobacillus parakefiri DSM 10551 (Tjmoutinho/Lactobacillus): Reactions with no subsystem (part 3 of 3)
Organism: Lentilactobacillus parakefiri DSM 10551
282 reactions and 414 genes.

191. isohexadecanoyl-Diacylglycerol kinase (rxn10258_c), EC 2.7.1.107
   ATP + 1,2-Diisohexadecanoyl-sn-glycerol <=> ADP + 1,2-diisohexadecanoyl-sn-glycerol 3-phosphate  (cytosol)
   Genes: 1423787_._3_._peg_._1764 or 1423787_._3_._peg_._4323

192. isohexadecanoyl-phosphatidate cytidylyltransferase (rxn10225_c), EC 2.7.7.41
   CTP + 1,2-diisohexadecanoyl-sn-glycerol 3-phosphate <=> PPi + H+ + CDP-1,2-diisohexadecanoylglycerol  (cytosol)
   Genes: 1423787_._3_._peg_._1725 or 1423787_._3_._peg_._4361

193. Maltodextrin glucosidase (dextrin) (rxn09989_c)
   5 H2O + Dextrin => 6 D-Glucose  (cytosol)
   Genes: 1423787_._3_._peg_._2591 or 1423787_._3_._peg_._2592 or 1423787_._3_._peg_._597

194. UDPglucosamine 4-epimerase (rxn02737_c), EC 5.1.3.16
   UDP-glucosamine <=> UDP-galactosamine  (cytosol)
   Genes: 1423787_._3_._peg_._3518 or 1423787_._3_._peg_._4707

195. citrate oxaloacetate-lyase (forming acetate from the pro-S carboxymethyl group of citrate) (rxn00265_c), EC 4.1.3.6
   Citrate <=> Acetate + Oxaloacetate  (cytosol)
   Genes: 1423787_._3_._peg_._2386 or 1423787_._3_._peg_._2387 or 1423787_._3_._peg_._2385

196. ATP:erythritol 4-phosphotransferase (rxn01754_c), EC 2.7.1.27
   ATP + Phycite <=> ADP + D-Erythritol 4-phosphate  (cytosol)
   Genes: 1423787_._3_._peg_._1252 or 1423787_._3_._peg_._2231 or 1423787_._3_._peg_._2753 or 1423787_._3_._peg_._3190

197. 3-Oxooctodecanoyl-ACP:malonyl-[acyl-carrier-protein] C-acyltransferase (decarboxylating) (rxn05460_c), EC 2.3.1.0
   hexadecanoyl-acp + Malonyl-acyl-carrierprotein- => CO2 + ACP + 3-Oxooctodecanoyl-ACP  (cytosol)
   Genes: (1423787_._3_._peg_._2847 or 1423787_._3_._peg_._3084) and (1423787_._3_._peg_._2851 or 1423787_._3_._peg_._3088)

198. rxn04132 (rxn04132_c)
   H2O + 5-Hydroxyisourate => CO2 + H+ + (R)-Allantoin  (cytosol)

199. L-Lactate dehydrogenase (menaquinone) (rxn08793_c), EC 1.1.2.3
   L-Lactate + Menaquinone 8 => Pyruvate + Menaquinol 8  (cytosol)
   Genes: 1423787_._3_._peg_._2378 or 1423787_._3_._peg_._2676 or 1423787_._3_._peg_._2678 or 1423787_._3_._peg_._4007 or 1423787_._3_._peg_._4013 or 1423787_._3_._peg_._4806 or 1423787_._3_._peg_._839

200. ATP:viomycin O-phosphotransferase (rxn02576_c), EC 2.7.1.103
   ATP + Viomycin <=> ADP + H+ + O-Phosphoviomycin  (cytosol)
   Genes: 1423787_._3_._peg_._1764 or 1423787_._3_._peg_._4323

201. anteisopentadecanoyl-Diacylglycerol kinase (rxn10257_c), EC 2.7.1.107
   ATP + 1,2-Dianteisopentadecanoyl-sn-glycerol <=> ADP + 1,2-dianteisopentadecanoyl-sn-glycerol 3-phosphate  (cytosol)
   Genes: 1423787_._3_._peg_._1764 or 1423787_._3_._peg_._4323

202. anteisopentadecanoyl-phosphatidate cytidylyltransferase (rxn10224_c), EC 2.7.7.41
   CTP + 1,2-dianteisopentadecanoyl-sn-glycerol 3-phosphate <=> PPi + H+ + CDP-1,2-dianteisopentadecanoylglycerol  (cytosol)
   Genes: 1423787_._3_._peg_._1725 or 1423787_._3_._peg_._4361

203. trehalose 6-phosphate:phosphate b-D-glucosyltransferase (rxn04020_c), EC 2.4.1.216
   Phosphate + Trehalose 6-phosphate <=> D-glucose-6-phosphate + beta-D-Glucose 1-phosphate  (cytosol)
   Genes: 1423787_._3_._peg_._219 or 1423787_._3_._peg_._3604

204. anteisopentadecanoyl-lipoteichoic acid synthesis (n=24), linked, unsubstituted (rxn10296_c), EC 2.7.8.12
   24 CDPglycerol + Diglucosyl-1,2 dianteisopentadecanoylglycerol <=> 24 CMP + 24 H+ + Anteisopentadecanoyllipoteichoic acid (n=24), linked, unsubstituted  (cytosol)
   Genes: 1423787_._3_._peg_._1757 or 1423787_._3_._peg_._4330

205. anteisopentadecanoyl-lipoteichoic acid synthesis (n=24), unlinked, D-alanine substituted (rxn10323_c)
   24 ATP + 24 D-Alanine + Anteisopentadecanoyllipoteichoic acid (n=24), linked, unsubstituted => 24 PPi + 24 AMP + 47 H+ + Anteisopentadecanoyllipoteichoic acid (n=24), linked, D-alanine substituted  (cytosol)
   Genes: 1423787_._3_._peg_._969

206. ATP:protein-L-histidine N(pi)-phosphotransferase (rxn06197_c), EC 2.7.13.1
   ATP + Protein histidine <=> ADP + H+ + Protein N-pros-phosphohistidine  (cytosol)
   Genes: 1423787_._3_._peg_._1184 or 1423787_._3_._peg_._1444 or 1423787_._3_._peg_._1700 or 1423787_._3_._peg_._4385

207. L-Serine hydro-lyase (adding homocysteine) (rxn03380_c), EC 4.2.1.22
   L-Serine + Selenohomocysteine <=> H2O + Selenocystathionine  (cytosol)
   Genes: 1423787_._3_._peg_._3480

208. rxn06750 (rxn06750_c), EC 2.4.99.8
   CMP-N-acetylneuraminate + GM2 <=> CMP + H+ + GD2  (cytosol)
   Genes: 1423787_._3_._peg_._2302 or 1423787_._3_._peg_._45

209. Nitrous-oxide:(acceptor) oxidoreductase (NO-forming) (rxn11932_c), EC 1.7.99.7
   Quinol + 2 NO <=> H2O + Chinone + Nitrous oxide  (cytosol)
   Genes: 1423787_._3_._peg_._3973

210. 4-methyl-trans-pent-2-enoyl-ACP:NAD+ oxidoreductase (A-specific) (rxn05445_c), EC 1.3.1.0
   NADH + H+ + 4-methyl-trans-pent-2-enoyl-ACP => NAD + 4-methyl-pentanoyl-ACP  (cytosol)
   Genes: 1423787_._3_._peg_._2841 or 1423787_._3_._peg_._3078

211. 4-methyl-pentanoyl-ACP:malonyl-[acyl-carrier-protein] C-acyltransferase (decarboxylating) (rxn05413_c), EC 2.3.1.0
   Malonyl-acyl-carrierprotein- + 4-methyl-pentanoyl-ACP => CO2 + ACP + 6-methyl-3-oxo-heptanoyl-ACP  (cytosol)
   Genes: (1423787_._3_._peg_._2847 or 1423787_._3_._peg_._3084) and (1423787_._3_._peg_._2851 or 1423787_._3_._peg_._3088)

212. 12-methyl-trans-tridec-2-enoyl-ACP:NAD+ oxidoreductase (A-specific) (rxn05449_c), EC 1.3.1.0
   NADH + H+ + 12-methyl-trans-tridec-2-enoyl-ACP => NAD + 12-methyl-tridecanoyl-ACP  (cytosol)
   Genes: 1423787_._3_._peg_._2841 or 1423787_._3_._peg_._3078

213. 12-methyl-tridecanoyl-ACP:malonyl-[acyl-carrier-protein] C-acyltransferase (decarboxylating) (rxn05429_c), EC 2.3.1.0
   Malonyl-acyl-carrierprotein- + 12-methyl-tridecanoyl-ACP => CO2 + ACP + 14-methyl-3-oxo-pentadecanoyl-ACP  (cytosol)
   Genes: (1423787_._3_._peg_._2847 or 1423787_._3_._peg_._3084) and (1423787_._3_._peg_._2851 or 1423787_._3_._peg_._3088)

214. [Protein]-L-serine epimerase (rxn06870_c), EC 5.1.1.16
   Protein serine <=> [Protein]-D-serine  (cytosol)
   Genes: 1423787_._3_._peg_._1682 or 1423787_._3_._peg_._4401

215. ADP:D-ribose-5-phosphate adenylyltransferase (rxn00773_c), EC 2.7.7.35
   ADP + ribose-5-phosphate <=> Phosphate + ADPribose  (cytosol)
   Genes: 1423787_._3_._peg_._2819 or 1423787_._3_._peg_._695

216. isopentadecanoyl-lipoteichoic acid synthesis (n=24), linked, unsubstituted (rxn10295_c), EC 2.7.8.12
   24 CDPglycerol + Diglucosyl-1,2 diisopentadecanoylglycerol <=> 24 CMP + 24 H+ + Isopentadecanoyllipoteichoic acid (n=24), linked, unsubstituted  (cytosol)
   Genes: 1423787_._3_._peg_._1757 or 1423787_._3_._peg_._4330

217. isopentadecanoyl-lipoteichoic acid synthesis (n=24), unlinked, D-alanine substituted (rxn10322_c)
   24 ATP + 24 D-Alanine + Isopentadecanoyllipoteichoic acid (n=24), linked, unsubstituted => 24 PPi + 24 AMP + 48 H+ + Isopentadecanoyllipoteichoic acid (n=24), linked, D-alanine substituted  (cytosol)
   Genes: 1423787_._3_._peg_._969

218. CMP-N-acetylneuraminate:alpha-N-acetylneuraminyl-2,3-beta-D-galactoside alpha-2,8-N-acetylneuraminyltransferase (rxn06728_c), EC 2.4.99.8
   CMP-N-acetylneuraminate + alpha-N-Acetylneuraminyl-2,3-beta-D-galactosyl-R <=> CMP + H+ + alpha-N-Acetylneuraminyl-2,8-alpha-N-acetylneuraminyl-2,3-beta-D- galactosyl-R  (cytosol)
   Genes: 1423787_._3_._peg_._2302 or 1423787_._3_._peg_._45

219. Lysolecithin 2,3-acylmutase (rxn02391_c), EC 5.4.1.1
   3-Lysolecithin <=> 2-Lysolecithin  (cytosol)
   Genes: 1423787_._3_._peg_._3820 or 1423787_._3_._peg_._3899

220. CoA,glutathione:NADP+ oxidoreductase (disulfide-forming) (rxn03980_c), EC 1.8.1.10
   NADP + CoA + GSH <=> NADPH + CoA-glutathione  (cytosol)
   Genes: 1423787_._3_._peg_._3591

221. 3-Hydroxy-2-methylpropanoate:NAD+ oxidoreductase (rxn01480_c), EC 1.1.1.31
   NAD + 3-Hydroxyisobutyrate <=> NADH + H+ + 3-Oxo-2-methylpropanoate  (cytosol)
   Genes: 1423787_._3_._peg_._1516 or 1423787_._3_._peg_._4462

222. Dihydrolipoamide:NAD+ oxidoreductase (rxn01241_c), EC 1.8.1.4
   NAD + Dihydrolipoamide <=> NADH + H+ + Lipoamide  (cytosol)
   Genes: 1423787_._3_._peg_._4082 or 1423787_._3_._peg_._4951

223. diacylglycerol kinase (n-C12:0) (rxn08294_c), EC 2.7.1.107
   ATP + 1,2-Diacyl-sn-glycerol didodecanoyl <=> ADP + 1,2-didodecanoyl-sn-glycerol 3-phosphate  (cytosol)
   Genes: 1423787_._3_._peg_._1764 or 1423787_._3_._peg_._4323

224. CDP-diacylglycerol synthetase (n-C12:0) (rxn08306_c), EC 2.7.7.41
   CTP + 1,2-didodecanoyl-sn-glycerol 3-phosphate <=> PPi + H+ + CDP-1,2-didodecanoylglycerol  (cytosol)
   Genes: 1423787_._3_._peg_._1725 or 1423787_._3_._peg_._4361

225. 8-methyl-trans-non-2-enoyl-ACP:NAD+ oxidoreductase (A-specific) (rxn05447_c), EC 1.3.1.0
   NADH + H+ + 8-methyl-trans-non-2-enoyl-ACP => NAD + 8-methyl-nonanoyl-ACP  (cytosol)
   Genes: 1423787_._3_._peg_._2841 or 1423787_._3_._peg_._3078

226. 8-methyl-nonanoyl-ACP:malonyl-[acyl-carrier-protein] C-acyltransferase (decarboxylating) (rxn05421_c), EC 2.3.1.0
   Malonyl-acyl-carrierprotein- + 8-methyl-nonanoyl-ACP => CO2 + ACP + 10-methyl-3-oxo-undecanoyl-ACP  (cytosol)
   Genes: (1423787_._3_._peg_._2847 or 1423787_._3_._peg_._3084) and (1423787_._3_._peg_._2851 or 1423787_._3_._peg_._3088)

227. myristoyl-lipoteichoic acid synthesis (n=24), linked, unsubstituted (rxn10290_c), EC 2.7.8.12
   24 CDPglycerol + Diglucosyl-1,2 dimyristoylglycerol <=> 24 CMP + 24 H+ + Myristoyllipoteichoic acid (n=24), linked, unsubstituted  (cytosol)
   Genes: 1423787_._3_._peg_._1757 or 1423787_._3_._peg_._4330

228. myristoyl-lipoteichoic acid synthesis (n=24), unlinked, D-alanine substituted (rxn10317_c)
   24 ATP + 24 D-Alanine + Myristoyllipoteichoic acid (n=24), linked, unsubstituted => 24 PPi + 24 AMP + 50 H+ + Myristoyllipoteichoic acid (n=24), linked, D-alanine substituted  (cytosol)
   Genes: 1423787_._3_._peg_._969

229. Undecaprenyl-diphospho-N-acetylmuramoyl-(N-acetylglucosamine)- (rxn03409_c), EC 6.3.1.2
   ATP + NH3 + Undecaprenyl-diphospho-N-acetylmuramoyl--N-acetylglucosamine-L-ala-D-glu-meso-2-6-diaminopimeloyl-D-ala-D-ala => ADP + Phosphate + H+ + Undecaprenyl-diphospho-N-acetylmuramoyl-(N-acetylglucosamine)-L-alanyl-D-glutaminyl-meso-2,6-diaminopimeloyl-D-alanyl-D-alanine  (cytosol)
   Genes: 1423787_._3_._peg_._2288 or 1423787_._3_._peg_._2473 or 1423787_._3_._peg_._31 or 1423787_._3_._peg_._3990

230. CDP-glycerol:poly(glycerophosphate) glycerophosphotransferase (rxn10192_c), EC 2.7.8.12
   45 CDPglycerol + N-Acetyl-beta-D-mannosaminyl-1,4-N-acetyl-D- glucosaminyldiphosphoundecaprenol <=> 45 CMP + 45 H+ + Prenol-45n teichoic acid  (cytosol)
   Genes: (1423787_._3_._peg_._1755 or 1423787_._3_._peg_._4332) and (1423787_._3_._peg_._1757 or 1423787_._3_._peg_._4330)

231. D-alanine-poly(phosphoribitol) ligase (rxn10191_c), EC 6.1.1.13
   45 ATP + 45 D-Alanine + Prenol-45n teichoic acid => 45 PPi + 45 AMP + 90 H+ + Prenol-45n teichoic acid-alanine substituted  (cytosol)
   Genes: 1423787_._3_._peg_._966 and 1423787_._3_._peg_._967 and 1423787_._3_._peg_._969

232. Poly(glycerol-phosphate) alpha-glucosyltransferase (rxn10193_c), EC 2.4.1.52
   45 UDP-glucose + Prenol-45n teichoic acid => 45 UDP + Prenol-45n teichoic acid-glucose substituted  (cytosol)

233. adenylate kinase (Inorganic triphosphate) (rxn10052_c)
   AMP + Triphosphate <=> ADP + PPi  (cytosol)
   Genes: 1423787_._3_._peg_._183 or 1423787_._3_._peg_._955

234. rxn04133 (rxn04133_c)
   H2O + 5-Hydroxyisourate => CO2 + H+ + Allantoin  (cytosol)

235. palmitoyl-lipoteichoic acid synthesis (n=24), linked, unsubstituted (rxn10289_c), EC 2.7.8.12
   24 CDPglycerol + Diglucosyl-1,2 dipalmitoylglycerol <=> 24 CMP + 24 H+ + Palmitoyllipoteichoic acid (n=24), linked, unsubstituted  (cytosol)
   Genes: 1423787_._3_._peg_._1757 or 1423787_._3_._peg_._4330

236. palmitoyl-lipoteichoic acid synthesis (n=24), unlinked, D-alanine substituted (rxn10316_c)
   24 ATP + 24 D-Alanine + Palmitoyllipoteichoic acid (n=24), linked, unsubstituted => 24 PPi + 24 AMP + 48 H+ + Palmitoyllipoteichoic acid (n=24), linked, D-alanine substituted  (cytosol)
   Genes: 1423787_._3_._peg_._969

237. Acetamide amidohydrolase (rxn00231_c), EC 3.5.1.4
   H2O + Acetamide => NH3 + Acetate  (cytosol)
   Genes: 1423787_._3_._peg_._307 or 1423787_._3_._peg_._3839

238. hydrogen peroxide reductase (thioredoxin) (rxn09296_c), EC 1.11.1.-
   H2O2 + trdrd => 2 H2O + trdox  (cytosol)
   Genes: Thioredoxin or Thioredoxin

239. trans-Octodec-2-enoyl-ACP:NAD+ oxidoreductase (A-specific) (rxn05464_c), EC 1.3.1.0
   NADH + H+ + trans-Octodec-2-enoyl-ACP => NAD + Octodecanoyl-ACP  (cytosol)
   Genes: 1423787_._3_._peg_._2841 or 1423787_._3_._peg_._3078

240. isotetradecanoyl-Diacylglycerol kinase (rxn10255_c), EC 2.7.1.107
   ATP + 1,2-Diisotetradecanoyl-sn-glycerol <=> ADP + 1,2-diisotetradecanoyl-sn-glycerol 3-phosphate  (cytosol)
   Genes: 1423787_._3_._peg_._1764 or 1423787_._3_._peg_._4323

241. isotetradecanoyl-phosphatidate cytidylyltransferase (rxn10222_c), EC 2.7.7.41
   CTP + 1,2-diisotetradecanoyl-sn-glycerol 3-phosphate <=> PPi + H+ + CDP-1,2-diisotetradecanoylglycerol  (cytosol)
   Genes: 1423787_._3_._peg_._1725 or 1423787_._3_._peg_._4361

242. rxn06759 (rxn06759_c), EC 2.4.99.8
   CMP-N-acetylneuraminate + GM1 <=> CMP + H+ + GD1b  (cytosol)
   Genes: 1423787_._3_._peg_._2302 or 1423787_._3_._peg_._45

243. diacylglycerol kinase (n-C14:0) (rxn08295_c), EC 2.7.1.107
   ATP + 1,2-Diacyl-sn-glycerol ditetradecanoyl <=> ADP + 1,2-ditetradecanoyl-sn-glycerol 3-phosphate  (cytosol)
   Genes: 1423787_._3_._peg_._1764 or 1423787_._3_._peg_._4323

244. CDP-diacylglycerol synthetase (n-C14:0) (rxn08307_c), EC 2.7.7.41
   CTP + 1,2-ditetradecanoyl-sn-glycerol 3-phosphate <=> PPi + H+ + CDP-1,2-ditetradecanoylglycerol  (cytosol)
   Genes: 1423787_._3_._peg_._1725 or 1423787_._3_._peg_._4361

245. 2-dehydropantoate formaldehyde-lyase (3-methyl-2-oxobutanoate-forming) (rxn00905_c), EC 2.1.2.11, 4.1.2.12
   2-Dehydropantoate <=> Formaldehyde + 3-Methyl-2-oxobutanoate  (cytosol)
   Genes: 1423787_._3_._peg_._2632 or 1423787_._3_._peg_._3737

246. formaldehyde:NAD+ oxidoreductase (mycothiol-formylating) (rxn03618_c), EC 1.2.1.-, 1.2.1.66
   NAD + Formaldehyde + Mycothiol <=> NADH + H+ + S-Formylmycothiol  (cytosol)
   Genes: 1423787_._3_._peg_._1065 or 1423787_._3_._peg_._1339

247. diacylglycerol kinase (n-C16:1) (rxn08298_c), EC 2.7.1.107
   ATP + 1,2-Diacyl-sn-glycerol dihexadec-9-enoyl <=> ADP + 1,2-dihexadec-9-enoyl-sn-glycerol 3-phosphate  (cytosol)
   Genes: 1423787_._3_._peg_._1764 or 1423787_._3_._peg_._4323

248. CDP-diacylglycerol synthetase (n-C16:1) (rxn08310_c), EC 2.7.7.41
   CTP + 1,2-dihexadec-9-enoyl-sn-glycerol 3-phosphate <=> PPi + H+ + CDP-1,2-dihexadec-9-enoylglycerol  (cytosol)
   Genes: 1423787_._3_._peg_._1725 or 1423787_._3_._peg_._4361

249. stearoyl-UDP-glucosyltransferase (monoglucosyl) (rxn10282_c)
   UDP-glucose + 1,2-Diacyl-sn-glycerol dioctadecanoyl => UDP + Monoglucosyl-1,2 distearoylglycerol  (cytosol)

250. stearoyl-UDP-glucosyltransferase (diglucosyl) (rxn10273_c)
   UDP-glucose + Monoglucosyl-1,2 distearoylglycerol => UDP + Diglucosyl-1,2 distearoylglycerol  (cytosol)

251. stearoyl-lipoteichoic acid synthesis (n=24), linked, unsubstituted (rxn10291_c), EC 2.7.8.12
   24 CDPglycerol + Diglucosyl-1,2 distearoylglycerol <=> 24 CMP + 24 H+ + Stearoyllipoteichoic acid (n=24), linked, unsubstituted  (cytosol)
   Genes: 1423787_._3_._peg_._1757 or 1423787_._3_._peg_._4330

252. stearoyl-lipoteichoic acid synthesis (n=24), unlinked, D-alanine substituted (rxn10318_c)
   24 ATP + 24 D-Alanine + Stearoyllipoteichoic acid (n=24), linked, unsubstituted => 24 PPi + 24 AMP + 48 H+ + Stearoyllipoteichoic acid (n=24), linked, D-alanine substituted  (cytosol)
   Genes: 1423787_._3_._peg_._969

253. stearoyl-lipoteichoic acid synthesis (n=24), linked, glucose substituted (rxn10300_c), EC 2.4.1.52
   24 UDP-glucose + Stearoyllipoteichoic acid (n=24), linked, unsubstituted => 24 UDP + Stearoyllipoteichoic acid (n=24), linked, glucose substituted  (cytosol)

254. stearoyl-lipoteichoic acid synthesis (n=24), linked, N-acetylglucosamine substituted (rxn10309_c), EC 2.7.8.-
   24 UDP-N-acetylglucosamine + Stearoyllipoteichoic acid (n=24), linked, unsubstituted => 24 UDP + Stearoyllipoteichoic acid (n=24), linked, N-acetyl-D-glucosamine  (cytosol)

255. isoheptadecanoyl-UDP-glucosyltransferase (monoglucosyl) (rxn10283_c)
   UDP-glucose + 1,2-Diisoheptadecanoyl-sn-glycerol => UDP + Monoglucosyl-1,2 diisoheptadecanoylglycerol  (cytosol)

256. isoheptadecanoyl-UDP-glucosyltransferase (diglucosyl) (rxn10274_c)
   UDP-glucose + Monoglucosyl-1,2 diisoheptadecanoylglycerol => UDP + Diglucosyl-1,2 diisoheptadecanoylglycerol  (cytosol)

257. isoheptadecanoyl-lipoteichoic acid synthesis (n=24), linked, unsubstituted (rxn10292_c), EC 2.7.8.12
   24 CDPglycerol + Diglucosyl-1,2 diisoheptadecanoylglycerol <=> 24 CMP + 24 H+ + Isoheptadecanoyllipoteichoic acid (n=24), linked, unsubstituted  (cytosol)
   Genes: 1423787_._3_._peg_._1757 or 1423787_._3_._peg_._4330

258. isoheptadecanoyl-lipoteichoic acid synthesis (n=24), unlinked, D-alanine substituted (rxn10319_c)
   24 ATP + 24 D-Alanine + Isoheptadecanoyllipoteichoic acid (n=24), linked, unsubstituted => 24 PPi + 24 AMP + 48 H+ + Isoheptadecanoyllipoteichoic acid (n=24), linked, D-alanine substituted  (cytosol)
   Genes: 1423787_._3_._peg_._969

259. isoheptadecanoyl-lipoteichoic acid synthesis (n=24), linked, N-acetylglucosamine substituted (rxn10310_c), EC 2.7.8.-
   24 UDP-N-acetylglucosamine + Isoheptadecanoyllipoteichoic acid (n=24), linked, unsubstituted => 24 UDP + Isoheptadecanoyllipoteichoic acid (n=24), linked, N-acetyl-D-glucosamine  (cytosol)

260. isoheptadecanoyl-lipoteichoic acid synthesis (n=24), linked, glucose substituted (rxn10301_c), EC 2.4.1.52
   24 UDP-glucose + Isoheptadecanoyllipoteichoic acid (n=24), linked, unsubstituted => 24 UDP + Isoheptadecanoyllipoteichoic acid (n=24), linked, glucose substituted  (cytosol)

261. 2-octaprenyl-6-methoxyphenol hydroxylase (rxn12224_c)
   O2 + 2-Octaprenyl-6-methoxyphenol => H2O + 2-Octaprenyl-6-methoxy-1,4-benzoquinone  (cytosol)

262. 2-octaprenylphenol hydroxylase (rxn12225_c)
   O2 + 2 2-Octaprenylphenol => 2 2-Octaprenyl-6-hydroxyphenol  (cytosol)

263. Adenosine 3',5'-bisphosphate 3'-phosphohydrolase (rxn00137_c), EC 3.1.3.7
   H2O + Adenosine 3-5-bisphosphate => Phosphate + AMP  (cytosol)

264. Lysophospholipase L2 (2-acylglycerophosphoglycerol, n-C18:0) (rxn08850_c), EC 3.1.1.5
   H+ + ocdca + Glycerophosphoglycerol => H2O + 2-Acyl-sn-glycero-3-phosphoglycerol octadecanoyl  (cytosol)

265. Phospholipase A1 (phosphatidylglycerol, n-C18:0) (periplasm) (rxn09142_c), EC 3.1.1.32
   H+ + ocdca + 2-Acyl-sn-glycero-3-phosphoglycerol octadecanoyl => H2O + Phosphatidylglycerol dioctadecanoyl  (cytosol)

266. stearoyl-cardiolipin synthase (rxn10336_c)
   2 Phosphatidylglycerol dioctadecanoyl => Glycerol + Stearoylcardiolipin (B. subtilis)  (cytosol)

267. anteisoheptadecanoyl-UDP-glucosyltransferase (monoglucosyl) (rxn10284_c)
   UDP-glucose + 1,2-Dianteisoheptadecanoyl-sn-glycerol => UDP + Monoglucosyl-1,2 dianteisoheptadecanoylglycerol  (cytosol)

268. anteisoheptadecanoyl-UDP-glucosyltransferase (diglucosyl) (rxn10275_c)
   UDP-glucose + Monoglucosyl-1,2 dianteisoheptadecanoylglycerol => UDP + Diglucosyl-1,2 dianteisoheptadecanoylglycerol  (cytosol)

269. anteisoheptadecanoyl-lipoteichoic acid synthesis (n=24), linked, unsubstituted (rxn10293_c), EC 2.7.8.12
   24 CDPglycerol + Diglucosyl-1,2 dianteisoheptadecanoylglycerol <=> 24 CMP + 24 H+ + Anteisoheptadecanoyllipoteichoic acid (n=24), linked, unsubstituted  (cytosol)
   Genes: 1423787_._3_._peg_._1757 or 1423787_._3_._peg_._4330

270. anteisoheptadecanoyl-lipoteichoic acid synthesis (n=24), unlinked, D-alanine substituted (rxn10320_c)
   24 ATP + 24 D-Alanine + Anteisoheptadecanoyllipoteichoic acid (n=24), linked, unsubstituted => 24 PPi + 24 AMP + 48 H+ + Anteisoheptadecanoyllipoteichoic acid (n=24), linked, D-alanine substituted  (cytosol)
   Genes: 1423787_._3_._peg_._969

271. anteisoheptadecanoyl-lipoteichoic acid synthesis (n=24), linked, glucose substituted (rxn10302_c), EC 2.4.1.52
   24 UDP-glucose + Anteisoheptadecanoyllipoteichoic acid (n=24), linked, unsubstituted => 24 UDP + Anteisoheptadecanoyllipoteichoic acid (n=24), linked, glucose substituted  (cytosol)

272. anteisoheptadecanoyl-lipoteichoic acid synthesis (n=24), linked, N-acetylglucosamine substituted (rxn10311_c), EC 2.7.8.-
   24 UDP-N-acetylglucosamine + Anteisoheptadecanoyllipoteichoic acid (n=24), linked, unsubstituted => 24 UDP + Anteisoheptadecanoyllipoteichoic acid (n=24), linked, N-acetyl-D-glucosamine  (cytosol)

273. (S)-2-methylbutanoyl-CoA:oxygen 2,3-oxidoreductase (rxn02268_c), EC 1.3.99.2
   2 H2O + 2 Tiglyl-CoA => O2 + 2 2-Methylbutyryl-CoA  (cytosol)

274. trans-hexaprenyltranstransferase (rxn03891_c), EC 2.5.1.-, 2.5.1.30
   Isopentenyldiphosphate + all-trans-Hexaprenyl diphosphate => PPi + H+ + all-trans-Heptaprenyl diphosphate  (cytosol)

275. rxn12008 (rxn12008_c), EC 2.5.1.-
   Isopentenyldiphosphate + all-trans-Heptaprenyl diphosphate => PPi + H+ + Farnesylfarnesylgeraniol  (cytosol)

276. TECA4S (rxn10197_c)
   H2O + 30 UDP-glucose + 30 UDP-N-acetyl-D-galactosamine => 30 UDP + 30 H+ + 30 UMP + tcam  (cytosol)

277. Methyltransferase (rxn11944_c), EC 2.1.1.-
   S-Adenosyl-L-methionine + Tetrahydropteroyltri-L-glutamate => S-Adenosyl-homocysteine + H+ + 5-Methyltetrahydropteroyltri-L-glutamate  (cytosol)
   Genes: 1423787_._3_._peg_._2889 or 1423787_._3_._peg_._3693

278. S-Adenosyl-L-methionine:unsaturated-phospholipid methyltransferase (methenylating) (rxn06372_c), EC 2.1.1.16
   S-Adenosyl-L-methionine + Phospholipid olefinic fatty acid <=> S-Adenosyl-homocysteine + H+ + Phospholipid methylene fatty acid  (cytosol)
   Genes: 1423787_._3_._peg_._2673 or 1423787_._3_._peg_._4016

279. S-adenosylmethione:2-demthylmenaquinone methyltransferase (menaquinone 7) (rxn13661_c)
   S-Adenosyl-homocysteine + H+ + Menaquinone 7 => S-Adenosyl-L-methionine + 2dmmq7  (cytosol)

280. 1,4-dihydroxy-2-naphthoate octaprenyltransferase (rxn05267_c)
   NADH + CO2 + PPi + H+ + 2dmmq7 => NAD + 1-4-Dihydroxy-2-naphthoate + all-trans-Heptaprenyl diphosphate  (cytosol)

281. biotin-carboxyl-carrier-protein:carbon-dioxide ligase (ADP-forming) (rxn06672_c), EC 6.3.4.14
   ATP + H2CO3 + Holo-[carboxylase] <=> ADP + Phosphate + H+ + Carboxybiotin-carboxyl-carrier protein  (cytosol)
   Genes: (1423787_._3_._peg_._2840 or 1423787_._3_._peg_._3077) and (1423787_._3_._peg_._2844 or 1423787_._3_._peg_._3081) and (1423787_._3_._peg_._2846 or 1423787_._3_._peg_._3083)

282. Acetyl-CoA:carbon-dioxide ligase (ADP-forming) (rxn06673_c), EC 6.4.1.2
   Acetyl-CoA + Carboxybiotin-carboxyl-carrier protein => Malonyl-CoA + Holo-[carboxylase]  (cytosol)
   Genes: (1423787_._3_._peg_._2842 or 1423787_._3_._peg_._3079) and (1423787_._3_._peg_._2843 or 1423787_._3_._peg_._3080)